Aflatoxin biosynthesis in Lactobacillus helveticus (strain DPC 4571)
Subsystem of Path2Models BMID000000140544, a genome-scale metabolic model of Lactobacillus helveticus (strain DPC 4571). It holds 1 reaction and 4 genes.
The model assigns no subsystems; reactions are grouped by the KEGG pathway of their KEGG reaction, so a group may be only a fragment of its pathway. Arrows are two-way because the pipeline did not curate directions.

1. Acetyl-CoA:carbon-dioxide ligase (ADP-forming) (MNXR358_i), EC 6.4.1.2
   H(+) + malonyl-CoA(5-) + ADP + phosphate <=> acetyl-CoA(4-) + ATP + bicarbonate  (intracellular)
   Genes: lhv_1923 or lhv_1924 or lhv_1925 or lhv_1927